BiGG (Jingyi-Cai/OptME): Steroid Metabolism
Organism: an organism or community that the file does not name
98 reactions.
The model file names no subsystems; reactions are grouped by the subsystem or pathway that their identifiers have in BiGG, VMH, KEGG or MetaCyc, so a group may be only a fragment of its pathway.

1. 5alpha-Dihydrotestosterone sulfotransferase
   5alpha-Dihydrotestosterone + 3'-Phosphoadenylyl sulfate → 5alpha-Dihydrotestosterone sulfate + H+ + Adenosine 3',5'-bisphosphate  (cytosol)

2. 11-beta-hydroxysteroid dehydrogenase type 2, EC 1.1.1.146
   Cortsn r + H+ + Nicotinamide adenine dinucleotide - reduced ⇌ Crtsl c + Nicotinamide adenine dinucleotide  (endoplasmic reticulum)

3. RE2768
   Crtsl c + H+ + Nicotinamide adenine dinucleotide phosphate - reduced → 11beta-Hydroxyandrost-4-ene-3,17-dione + Acetaldehyde + H2O + Nicotinamide adenine dinucleotide phosphate  (endoplasmic reticulum)

4. 11-beta-hydroxysteroid dehydrogenase type 1, EC 1.1.1.146
   Cortsn r + H+ + Nicotinamide adenine dinucleotide phosphate - reduced ⇌ Crtsl c + Nicotinamide adenine dinucleotide phosphate  (endoplasmic reticulum)

5. Cytochrome P450 11A1, mitochondrial [Precursor]
   Chsterol c + H+ + Nicotinamide adenine dinucleotide phosphate - reduced + 2 O2 → 4-Methylpentanal + 2 H2O + Nicotinamide adenine dinucleotide phosphate + Prgnlone c  (mitochondrion)

6. Steroid 11-beta-hydroxylase
   11-Deoxycorticosterone + H+ + Nicotinamide adenine dinucleotide phosphate - reduced + O2 → Corticosterone + H2O + Nicotinamide adenine dinucleotide phosphate  (mitochondrion)

7. Corticosterone 18-Monooxygenase
   Corticosterone + H+ + Nicotinamide adenine dinucleotide phosphate - reduced + O2 → 18-Hydroxycorticosterone + H2O + Nicotinamide adenine dinucleotide phosphate  (mitochondrion)

8. Corticosterone 18-Monooxygenase
   18-Hydroxycorticosterone + H+ + Nicotinamide adenine dinucleotide phosphate - reduced + O2 → Aldstrn c + 2 H2O + Nicotinamide adenine dinucleotide phosphate  (mitochondrion)

9. Steroid 11-beta-hydroxylase, EC 1.14.15.4
   11docrtsl c + H+ + Nicotinamide adenine dinucleotide phosphate - reduced + O2 → Crtsl c + H2O + Nicotinamide adenine dinucleotide phosphate  (mitochondrion)

10. RE2768
   Crtsl c + H+ + 2 Nicotinamide adenine dinucleotide phosphate - reduced + O2 → 11beta-Hydroxyandrost-4-ene-3,17-dione + Acetate + 2 H2O + 2 Nicotinamide adenine dinucleotide phosphate  (mitochondrion)

11. Steroid 11-beta-hydroxylase
   11-Deoxycorticosterone + H+ + Nicotinamide adenine dinucleotide phosphate - reduced + 2 O2 → Aldstrn c + 2 H2O + Nicotinamide adenine dinucleotide phosphate  (mitochondrion)

12. Testosterone sulfotransferase
   3'-Phosphoadenylyl sulfate + Tststerone c → H+ + Adenosine 3',5'-bisphosphate + Tststerones c  (cytosol)

13. Steryl-sulfatase, EC 3.1.6.2
   Estrone 3-sulfate + H2O → Estrone cytosol + H+ + Sulfate  (endoplasmic reticulum)

14. Testicular 17-beta-hydroxysteroid dehydrogenase, EC 1.1.1.51, 1.1.1.62
   Estrone cytosol + H+ + Nicotinamide adenine dinucleotide phosphate - reduced ⇌ Estradiol c + Nicotinamide adenine dinucleotide phosphate  (endoplasmic reticulum)

15. ESTRr
   Estradiol c + H+ + Nicotinamide adenine dinucleotide phosphate - reduced + O2 → Estriol c + H2O + Nicotinamide adenine dinucleotide phosphate  (endoplasmic reticulum)

16. UDP-glucuronosyltransferase 1-10 precursor, microsomal, EC 2.4.1.17
   Estriol c + UDP-D-glucuronate → 16-Glucuronide-estriol + UDP  (endoplasmic reticulum)

17. Cytochrome P450 1B1
   Estradiol c + H+ + Nicotinamide adenine dinucleotide phosphate - reduced + O2 → H2O + 4,17 dihydroxy estradiol + Nicotinamide adenine dinucleotide phosphate  (endoplasmic reticulum)

18. UDP-glucuronosyltransferase 1-10 precursor, microsomal, EC 2.4.1.17
   Estradiol c + UDP-D-glucuronate → 17beta-estradiol 3-glucosiduronic acid + UDP  (endoplasmic reticulum)

19. 17Beta-Estradiol 17-Dehydrogenase
   Estrone cytosol [endoplasmic reticulum] + H+ [cytosol] + Nicotinamide adenine dinucleotide phosphate - reduced [endoplasmic reticulum] ⇌ Estradiol c [endoplasmic reticulum] + Nicotinamide adenine dinucleotide phosphate [endoplasmic reticulum]

20. 17-beta-hydroxysteroid dehydrogenase, EC 1.1.1.51, 1.1.1.62
   Estrone cytosol + H+ + Nicotinamide adenine dinucleotide - reduced → Estradiol c + Nicotinamide adenine dinucleotide  (endoplasmic reticulum)

21. UDP-glucuronosyltransferase 1-10 precursor, microsomal, EC 2.4.1.17
   Estrone cytosol + UDP-D-glucuronate → Estrone 3-glucosiduronic acid + UDP  (endoplasmic reticulum)

22. UDP-glucuronosyltransferase 1-10 precursor, microsomal, EC 2.4.1.95
   Bilirubin cytosol + 2 UDP-D-glucuronate → Bilirubin beta-diglucuronide + 2 UDP  (endoplasmic reticulum)

23. UDP-glucuronosyltransferase 1-10 precursor, microsomal, EC 2.4.1.17
   3alpha-Hydroxy-5beta-androstan-17-one + UDP-D-glucuronate → Etiocholan-3alpha-ol-17-one 3-glucuronide + UDP  (endoplasmic reticulum)

24. RE1096
   17alpha-Hydroxyprogesterone + Nicotinamide adenine dinucleotide phosphate - reduced + O2 → Acetate + Androst-4-ene-3,17-dione + H2O + Nicotinamide adenine dinucleotide phosphate  (mitochondrion)

25. RE2768
   Crtsl c + H+ + 2 Nicotinamide adenine dinucleotide phosphate - reduced + O2 → 11beta-Hydroxyandrost-4-ene-3,17-dione + Acetate + 2 H2O + 2 Nicotinamide adenine dinucleotide phosphate  (cytosol)

26. UDP-Glucuronosyltransferase 1-10 Precursor, Microsomal
   Bilirubin cytosol + UDP-D-glucuronate ⇌ Bilirubin monoglucuronide + UDP  (endoplasmic reticulum)

27. UDP-glucuronosyltransferase 1-10 precursor, microsomal, EC 2.4.1.17
   Bilirubin cytosol + 2 H+ + UDP-D-glucuronate ⇌ Bilirubin monoglucuronide + UDP  (endoplasmic reticulum)

28. ESTR2r
   16alpha-Hydroxyestrone + H+ + Nicotinamide adenine dinucleotide - reduced → Estriol c + Nicotinamide adenine dinucleotide  (endoplasmic reticulum)

29. HMR 1927
   Chsterol c + H+ + Nicotinamide adenine dinucleotide phosphate - reduced + O2 → Cholest-5-En-3Beta,22R-Diol + H2O + Nicotinamide adenine dinucleotide phosphate  (mitochondrion)

30. 22Beta-Hydroxycholesterol:Oxygen Oxidoreductase (Side-Chain-Cleaving)
   Cholest-5-En-3Beta,22R-Diol + H+ + Nicotinamide adenine dinucleotide phosphate - reduced + O2 → Cholest-5-En-3Beta,20R,22R-Triol + H2O + Nicotinamide adenine dinucleotide phosphate  (mitochondrion)

31. 20Alpha, 22Beta-Dihydroxycholesterol, Ferredoxin:Oxygen Oxidoreductase (Side-Chain-Cleaving)
   Cholest-5-En-3Beta,20R,22R-Triol + H+ + Nicotinamide adenine dinucleotide phosphate - reduced + O2 → 4-Methylpentanal + 2 H2O + Nicotinamide adenine dinucleotide phosphate + Prgnlone c  (mitochondrion)

32. 21-Deoxycortisol, Hydrogen-Donor:Oxygen Oxidoreductase (21-Hydroxylating)
   Crtsl c + H2O + Nicotinamide adenine dinucleotide phosphate → 4-Pregnene-11Beta,17Alpha-Diol-3,20-Dione + H+ + Nicotinamide adenine dinucleotide phosphate - reduced + O2  (cytosol)

33. Steroid, Hydrogen-Donor:Oxygen Oxidoreductase (17-Alpha-Hydroxylating)
   4-Pregnene-11Beta,17Alpha-Diol-3,20-Dione + H2O + Nicotinamide adenine dinucleotide phosphate → 11Beta-Hydroxyprogesterone + H+ + Nicotinamide adenine dinucleotide phosphate - reduced + O2  (cytosol)

34. 11Beta-Hydroxyprogesterone, Hydrogen-Donor:Oxygen Oxidoreductase (21-Hydroxylating)
   11Beta-Hydroxyprogesterone + H+ + Nicotinamide adenine dinucleotide phosphate - reduced + O2 → Corticosterone + H2O + Nicotinamide adenine dinucleotide phosphate  (cytosol)

35. 11Beta-Hydroxysteroid Dehydrogenase
   Crtsl c + Nicotinamide adenine dinucleotide phosphate → Cortsn r + H+ + Nicotinamide adenine dinucleotide phosphate - reduced  (cytosol)

36. Transferred to 1.3.1.30 And 1.3.1.22
   5alpha-Pregnane-3,20-dione + Nicotinamide adenine dinucleotide phosphate ⇌ H+ + Nicotinamide adenine dinucleotide phosphate - reduced + Prgstrn c  (cytosol)

37. Aldo-keto reductase family 1, member C1 (chlordecone reductase; 3-alpha hydroxysteroid dehydrogenase, type I; dihydrodiol dehydrogenase 4), EC 1.1.1.149
   H+ + Nicotinamide adenine dinucleotide phosphate - reduced + Prgstrn c → 20alpha-Hydroxyprogesterone + Nicotinamide adenine dinucleotide phosphate  (cytosol)

38. Steroid 17Alpha-Monooxygenase
   H+ + Nicotinamide adenine dinucleotide phosphate - reduced + O2 + Prgstrn c → 17alpha-Hydroxyprogesterone + H2O + Nicotinamide adenine dinucleotide phosphate  (cytosol)

39. Steroid 21-Monooxygenase
   17alpha-Hydroxyprogesterone + H+ + Nicotinamide adenine dinucleotide phosphate - reduced + O2 → 11docrtsl c + H2O + Nicotinamide adenine dinucleotide phosphate  (cytosol)

40. RE1096
   17alpha-Hydroxyprogesterone + Nicotinamide adenine dinucleotide phosphate - reduced + O2 → Acetate + Androst-4-ene-3,17-dione + H2O + Nicotinamide adenine dinucleotide phosphate  (cytosol)

41. 17Beta-Estradiol 17-Dehydrogenase, EC 1.1.1.64
   Nicotinamide adenine dinucleotide phosphate + Tststerone c ⇌ Androst-4-ene-3,17-dione + H+ + Nicotinamide adenine dinucleotide phosphate - reduced  (cytosol)

42. Hydroxylation of Androst-4-Ene-3, 17-Dione
   Androst-4-ene-3,17-dione + H+ + Nicotinamide adenine dinucleotide phosphate - reduced + O2 → 19-Hydroxyandrost-4-Ene-3,17-Dione + H2O + Nicotinamide adenine dinucleotide phosphate  (cytosol)

43. Steroid, Reduced-Adrenal-Ferredoxin:Oxygen Oxidoreductase (11-Hydroxylating)
   17alpha-Hydroxyprogesterone + H+ + Nicotinamide adenine dinucleotide phosphate - reduced + O2 → 4-Pregnene-11Beta,17Alpha-Diol-3,20-Dione + H2O + Nicotinamide adenine dinucleotide phosphate  (cytosol)

44. Progesterone, Reduced Ferredoxin:Oxygen Oxidoreductase (11-Hydroxylating)
   H+ + Nicotinamide adenine dinucleotide phosphate - reduced + O2 + Prgstrn c → 11Beta-Hydroxyprogesterone + H2O + Nicotinamide adenine dinucleotide phosphate  (cytosol)

45. Steroid 21-Monooxygenase
   H+ + Nicotinamide adenine dinucleotide phosphate - reduced + O2 + Prgstrn c → 11-Deoxycorticosterone + H2O + Nicotinamide adenine dinucleotide phosphate  (cytosol)

46. Steryl-sulfatase, EC 3.1.6.2
   Dehydroepiandrosterone sulfate + H2O → Dehydroepiandrosterone + H+ + Sulfate  (endoplasmic reticulum)

47. 3 beta-hydroxysteroid dehydrogenase/delta 5-->4-isomerase type I, EC 5.3.3.1
   Dehydroepiandrosterone + Nicotinamide adenine dinucleotide → Androst-4-ene-3,17-dione + H+ + Nicotinamide adenine dinucleotide - reduced  (endoplasmic reticulum)

48. Testicular 17-beta-hydroxysteroid dehydrogenase, EC 1.1.1.64
   Androst-4-ene-3,17-dione + H+ + Nicotinamide adenine dinucleotide phosphate - reduced ⇌ Nicotinamide adenine dinucleotide phosphate + Tststerone c  (endoplasmic reticulum)

49. Cytochrome p450 P450 3A43, EC 1.14.14.1
   H+ + Nicotinamide adenine dinucleotide phosphate - reduced + O2 + Tststerone c → H2O + Nicotinamide adenine dinucleotide phosphate + W hydroxy testosterone; 19-Hydroxytestosterone  (endoplasmic reticulum)

50. Cytochrome p450 P450 3A7
   H+ + Nicotinamide adenine dinucleotide phosphate - reduced + O2 + Tststerone c → 6 beta hydroxy testosterone + H2O + Nicotinamide adenine dinucleotide phosphate  (endoplasmic reticulum)

51. 3-oxo-5-alpha-steroid 4-dehydrogenase, EC 1.3.1.3
   H+ + Nicotinamide adenine dinucleotide phosphate - reduced + Tststerone c → 5alpha-Dihydrotestosterone + Nicotinamide adenine dinucleotide phosphate  (endoplasmic reticulum)

52. UDP-glucuronosyltransferase 1-10 precursor, microsomal
   5alpha-Dihydrotestosterone + UDP-D-glucuronate → 5alpha-Dihydrotestosterone glucuronide + UDP  (endoplasmic reticulum)

53. UDP-glucuronosyltransferase 1-10 precursor, microsomal, EC 2.4.1.17
   Tststerone c + UDP-D-glucuronate → Testosterone 3-glucosiduronic acid + UDP  (endoplasmic reticulum)

54. Aromatase
   Nicotinamide adenine dinucleotide phosphate - reduced + 2 O2 + Tststerone c → Estradiol c + Formate + 2 H2O + Nicotinamide adenine dinucleotide phosphate  (endoplasmic reticulum)

55. Aromatase
   Androst-4-ene-3,17-dione + Nicotinamide adenine dinucleotide phosphate - reduced + 2 O2 → Estrone cytosol + Formate + 2 H2O + Nicotinamide adenine dinucleotide phosphate  (endoplasmic reticulum)

56. 3-oxo-5-alpha-steroid 4-dehydrogenase, EC 1.3.1.22
   Androst-4-ene-3,17-dione + H+ + Nicotinamide adenine dinucleotide phosphate - reduced ⇌ 5alpha-androstane-3,17-dione + Nicotinamide adenine dinucleotide phosphate  (endoplasmic reticulum)

57. 3 alpha-hydroxysteroid dehydrogenase (type 3), EC 1.1.1.50
   5alpha-androstane-3,17-dione + H+ + Nicotinamide adenine dinucleotide - reduced → Andrstrn c + Nicotinamide adenine dinucleotide  (endoplasmic reticulum)

58. UDP-glucuronosyltransferase 1-10 precursor, microsomal, EC 2.4.1.17
   Andrstrn c + UDP-D-glucuronate → Androsterone glucuronide + UDP  (endoplasmic reticulum)

59. 17-beta-hydroxysteroid dehydrogenase (type 7)
   Andrstrn c + H+ + Nicotinamide adenine dinucleotide phosphate - reduced + 1.5 O2 → 16alpha-hydroxydehydroepiandrosterone + 2 H2O + Nicotinamide adenine dinucleotide phosphate  (endoplasmic reticulum)

60. 3 beta-hydroxysteroid dehydrogenase type 1
   16alpha-hydroxydehydroepiandrosterone + H+ + Nicotinamide adenine dinucleotide phosphate - reduced → 5alpha-androstane-3,17-dione + H2O + Nicotinamide adenine dinucleotide phosphate  (endoplasmic reticulum)

61. 3 alpha-hydroxysteroid dehydrogenase (type 3), EC 1.1.1.50
   5alpha-androstane-3,17-dione + H+ + Nicotinamide adenine dinucleotide phosphate - reduced → Andrstrn c + Nicotinamide adenine dinucleotide phosphate  (endoplasmic reticulum)

62. 3 beta-hydroxysteroid dehydrogenase type 1
   16alpha-hydroxydehydroepiandrosterone + H+ + Nicotinamide adenine dinucleotide - reduced → 5alpha-androstane-3,17-dione + H2O + Nicotinamide adenine dinucleotide  (endoplasmic reticulum)

63. 17-beta-hydroxysteroid dehydrogenase, EC 1.1.1.51
   Androst-4-ene-3,17-dione + H+ + Nicotinamide adenine dinucleotide - reduced → Nicotinamide adenine dinucleotide + Tststerone c  (endoplasmic reticulum)

64. Steryl-sulfatase, EC 3.1.6.2
   Cholesterol sulfate + H2O → Chsterol c + H+ + Sulfate  (endoplasmic reticulum)

65. Steryl-sulfatase, EC 3.1.6.2
   H2O + Pregnenolone sulfate → H+ + Prgnlone c + Sulfate  (endoplasmic reticulum)

66. 3 beta-hydroxysteroid dehydrogenase/delta 5-->4-isomerase type I, EC 5.3.3.1
   Nicotinamide adenine dinucleotide + Prgnlone c → H+ + Nicotinamide adenine dinucleotide - reduced + Prgstrn c  (endoplasmic reticulum)

67. Cytochrome P450 17A1, EC 1.14.99.9
   H+ + Nicotinamide adenine dinucleotide phosphate - reduced + O2 + Prgstrn c → 17alpha-Hydroxyprogesterone + H2O + Nicotinamide adenine dinucleotide phosphate  (endoplasmic reticulum)

68. Cytochrome P450 17A1, EC 1.14.99.9
   17alpha-Hydroxyprogesterone + H+ + Nicotinamide adenine dinucleotide phosphate - reduced + 0.5 O2 → Acetaldehyde + Androst-4-ene-3,17-dione + H2O + Nicotinamide adenine dinucleotide phosphate  (endoplasmic reticulum)

69. Cytochrome P450 17A1
   17alpha-Hydroxyprogesterone + Nicotinamide adenine dinucleotide phosphate - reduced + O2 → Acetate + Androst-4-ene-3,17-dione + H2O + Nicotinamide adenine dinucleotide phosphate  (endoplasmic reticulum)

70. Steroid 21-hydroxylase, EC 1.14.13
   17alpha-Hydroxyprogesterone + H+ + Nicotinamide adenine dinucleotide phosphate - reduced + O2 → 11docrtsl c + H2O + Nicotinamide adenine dinucleotide phosphate  (endoplasmic reticulum)

71. Steroid 21-hydroxylase, EC 1.14.13
   H+ + Nicotinamide adenine dinucleotide phosphate - reduced + O2 + Prgstrn c → 11-Deoxycorticosterone + H2O + Nicotinamide adenine dinucleotide phosphate  (endoplasmic reticulum)

72. Cytochrome P450 17A1, EC 1.14.99.9
   H+ + Nicotinamide adenine dinucleotide phosphate - reduced + O2 + Prgnlone c → 17alpha-Hydroxypregnenolone + H2O + Nicotinamide adenine dinucleotide phosphate  (endoplasmic reticulum)

73. 3 beta-hydroxysteroid dehydrogenase/delta 5-->4-isomerase type I, EC 5.3.3.1
   17alpha-Hydroxypregnenolone + Nicotinamide adenine dinucleotide → 17alpha-Hydroxyprogesterone + H+ + Nicotinamide adenine dinucleotide - reduced  (endoplasmic reticulum)

74. Cytochrome P450 17A1, EC 1.14.99.9
   17alpha-Hydroxypregnenolone + H+ + Nicotinamide adenine dinucleotide phosphate - reduced + 0.5 O2 → Acetaldehyde + Dehydroepiandrosterone + H2O + Nicotinamide adenine dinucleotide phosphate  (endoplasmic reticulum)

75. Cytochrome P450 17A1
   17alpha-Hydroxypregnenolone + Nicotinamide adenine dinucleotide phosphate - reduced + O2 → Acetate + Dehydroepiandrosterone + H2O + Nicotinamide adenine dinucleotide phosphate  (endoplasmic reticulum)

76. RE1134
   17alpha-Hydroxypregnenolone + Nicotinamide adenine dinucleotide phosphate - reduced + O2 → Acetate + Dehydroepiandrosterone + H2O + Nicotinamide adenine dinucleotide phosphate  (mitochondrion)

77. Steryl-Sulfatase
   17Alpha-Hydroxypregnenolone Sulfate + H2O ⇌ 17alpha-Hydroxypregnenolone + H+ + Sulfate  (cytosol)

78. 3 beta-hydroxysteroid dehydrogenase/delta 5-->4-isomerase type I, EC 5.3.3.1
   17alpha-Hydroxypregnenolone + Nicotinamide adenine dinucleotide → 17alpha-Hydroxyprogesterone + H+ + Nicotinamide adenine dinucleotide - reduced  (cytosol)

79. RE1134
   17alpha-Hydroxypregnenolone + Nicotinamide adenine dinucleotide phosphate - reduced + O2 → Acetate + Dehydroepiandrosterone + H2O + Nicotinamide adenine dinucleotide phosphate  (cytosol)

80. Dehydroepiandrosterone sulfotransferase, EC 2.8.2.15, 2.8.2.2
   Dehydroepiandrosterone + 3'-Phosphoadenylyl sulfate → Dehydroepiandrosterone sulfate + H+ + Adenosine 3',5'-bisphosphate  (cytosol)

81. Steryl-sulfatase, EC 3.1.6.2
   Dehydroepiandrosterone sulfate + H2O → Dehydroepiandrosterone + H+ + Sulfate  (cytosol)

82. 17Alpha-Hydroxypregnenolone, Hydrogen-Donor:Oxygen Oxidoreductase (21-Hydroxylating)
   17alpha-Hydroxypregnenolone + H+ + Nicotinamide adenine dinucleotide phosphate - reduced + O2 → 17Alpha,21-Dihydroxypregnenolone + H2O + Nicotinamide adenine dinucleotide phosphate  (cytosol)

83. 3Beta-Hydroxy-Delta5-Steroid Dehydrogenase
   17Alpha,21-Dihydroxypregnenolone + Nicotinamide adenine dinucleotide → 11docrtsl c + H+ + Nicotinamide adenine dinucleotide - reduced  (cytosol)

84. 3Alpha, 7Alpha, 12Alpha-Trihydroxy-5Beta-Cholest-24-Enoyl Coenzyme A Hydratase
   3alpha,7alpha,12alpha-Trihydroxy-5beta-cholest-24-enoyl-CoA + H2O → 3alpha,7alpha,12alpha,24-Tetrahydroxy-5beta-cholestanoyl-CoA  (mitochondrion)

85. 3-Hydroxyacyl Coenzyme A Dehydrogenase
   3alpha,7alpha,12alpha,24-Tetrahydroxy-5beta-cholestanoyl-CoA + Nicotinamide adenine dinucleotide ⇌ 3alpha,7alpha,12alpha-Trihydroxy-5beta-24-oxocholestanoyl-CoA + H+ + Nicotinamide adenine dinucleotide - reduced  (mitochondrion)

86. Steroid sulfotransferase, EC 2.8.2.2
   Chsterol c + 3'-Phosphoadenylyl sulfate → Cholesterol sulfate + H+ + Adenosine 3',5'-bisphosphate  (cytosol)

87. Steryl-sulfatase, EC 3.1.6.2
   Cholesterol sulfate + H2O → Chsterol c + H+ + Sulfate  (cytosol)

88. Estrogen sulfotransferase, EC 2.8.2.4
   Estrone cytosol + 3'-Phosphoadenylyl sulfate → Estrone 3-sulfate + H+ + Adenosine 3',5'-bisphosphate  (cytosol)

89. Steryl-sulfatase, EC 3.1.6.2
   Estrone 3-sulfate + H2O → Estrone cytosol + H+ + Sulfate  (cytosol)

90. Testicular 17-beta-hydroxysteroid dehydrogenase, EC 1.1.1.51, 1.1.1.62
   Estrone cytosol + H+ + Nicotinamide adenine dinucleotide phosphate - reduced ⇌ Estradiol c + Nicotinamide adenine dinucleotide phosphate  (cytosol)

91. Steryl-sulfatase, EC 3.1.6.2
   H2O + Pregnenolone sulfate → H+ + Prgnlone c + Sulfate  (cytosol)

92. Formation of 21-Hydroxypregnenolone
   H+ + Nicotinamide adenine dinucleotide phosphate - reduced + O2 + Prgnlone c → 21-Hydroxypregnenolone + H2O + Nicotinamide adenine dinucleotide phosphate  (cytosol)

93. 3 beta-hydroxysteroid dehydrogenase/delta 5-->4-isomerase type I, EC 5.3.3.1
   Nicotinamide adenine dinucleotide + Prgnlone c → H+ + Nicotinamide adenine dinucleotide - reduced + Prgstrn c  (cytosol)

94. Steroid sulfotransferase, EC 2.8.2.2
   3'-Phosphoadenylyl sulfate + Prgnlone c → H+ + Adenosine 3',5'-bisphosphate + Pregnenolone sulfate  (cytosol)

95. Pregnenolone, Hydrogen-Donor:Oxygen Oxidoreductase (21-Hydroxylating)
   H+ + Nicotinamide adenine dinucleotide phosphate - reduced + O2 + Prgnlone c → 21-Hydroxypregnenolone + H2O + Nicotinamide adenine dinucleotide phosphate  (cytosol)

96. 3Beta-Hydroxy-Delta5-Steroid Dehydrogenase
   21-Hydroxypregnenolone + Nicotinamide adenine dinucleotide → 11-Deoxycorticosterone + H+ + Nicotinamide adenine dinucleotide - reduced  (cytosol)

97. 3Beta-Hydroxy-Delta5-Steroid Dehydrogenase
   Nicotinamide adenine dinucleotide + Prgnlone c → Pregn-5-Ene-3,20-Dione + H+ + Nicotinamide adenine dinucleotide - reduced  (cytosol)

98. Steroid Delta-Isomerase
   Pregn-5-Ene-3,20-Dione → Prgstrn c  (cytosol)